Vitamin B12 metabolism in Filifactor alocis ATCC 35896
Subsystem of AGORA 1.03 Filifactor alocis ATCC 35896, a genome-scale metabolic model of Filifactor alocis ATCC 35896. It holds 5 reactions.

- ATP + Cobinamide + H+ <-> Adenosyl cobinamide + triphosphate(5-) in the cytosol. Cobinamide adenyltransferase (EC 2.5.1.17), encoded by unknown gene.
- Adenosyl cobinamide + ATP -> Adenosyl cobinamide phosphate + ADP + H+ in the cytosol. Adenosyl cobinamide kinase (EC 2.7.1.156), encoded by unknown gene.
- Adenosyl cobinamide phosphate + GTP + H+ -> Adenosine-GDP-cobinamide + Diphosphate in the cytosol. Adenosyl cobinamide phosphate guanyltransferase (EC 2.7.7.62), encoded by unknown gene.
- Adenosine-GDP-cobinamide + N1-(alpha-D-ribosyl)-5,6-dimethylbenzimidazole -> Adenosylcobalamin + GMP + H+ in the cytosol. Adenosylcobalamin 5-phosphate synthase (EC 2.7.8.26), encoded by unknown gene.
- N1-(5-Phospho-alpha-D-ribosyl)-5,6-dimethylbenzimidazole + H2O -> phosphate + N1-(alpha-D-ribosyl)-5,6-dimethylbenzimidazole in the cytosol. alpha-ribazole 5-phosphate phosphatase (EC 3.1.3.73), encoded by unknown gene.